Cardiolipin Biosynthesis CL(a-13:0/16:0/17:0/i-20:0) (SMP0684741)

Organism: Rattus norvegicus
Category: Metabolite Pathway / Metabolic
Propagated by homology from SMP0234663

Summary:
Cardiolipin (CL) is an important component of the inner mitochondrial membrane where it constitutes about 20% of the total lipid composition. It is essential for the optimal function of numerous enzymes that are involved in mitochondrial energy metabolism (Wikipedia). Cardiolipin biosynthesis occurs mainly in the mitochondria, but there also exists an alternative synthesis route for CDP-diacylglycerol that takes place in the endoplasmic reticulum. This second route may supplement this pathway. All membrane-localized enzymes are coloured dark green in the image. First, dihydroxyacetone phosphate (or glycerone phosphate) from glycolysis is used by the cytosolic enzyme glycerol-3-phosphate dehydrogenase [NAD(+)] to synthesize sn-glycerol 3-phosphate. Second, the mitochondrial outer membrane enzyme glycerol-3-phosphate acyltransferase esterifies an acyl-group to the sn-1 position of sn-glycerol 3-phosphate to form 1-acyl-sn-glycerol 3-phosphate (lysophosphatidic acid or LPA). Third, the enzyme 1-acyl-sn-glycerol-3-phosphate acyltransferase converts LPA into phosphatidic acid (PA or 1,2-diacyl-sn-glycerol 3-phosphate) by esterifying an acyl-group to the sn-2 position of the glycerol backbone. PA is then transferred to the inner mitochondrial membrane to continue cardiolipin synthesis. Fourth, magnesium-dependent phosphatidate cytidylyltransferase catalyzes the conversion of PA into CDP-diacylglycerol. Fifth, CDP-diacylglycerol--glycerol-3-phosphate 3-phosphatidyltransferase synthesizes phosphatidylglycerophosphate (PGP). Sixth, phosphatidylglycerophosphatase and protein-tyrosine phosphatase dephosphorylates PGP to form phosphatidylglycerol (PG). Last, cardiolipin synthase catalyzes the synthesis of cardiolipin by transferring a phosphatidyl group from a second CDP-diacylglycerol to PG. It requires a divalent metal cation cofactor.

References:
PMID 15057822, PMID 22673903, PMID 15489334, PMID 15632090